One subsystem of Lactobacillus iners DSM 13335 (Tjmoutinho/Lactobacillus), a genome-scale metabolic model of Lactobacillus iners DSM 13335: 94 reactions and 45 genes.
The model file names no subsystems; reactions are grouped by the subsystem or pathway that their identifiers have in BiGG, VMH, KEGG or MetaCyc, so a group may be only a fragment of its pathway.

reaction | equation | compartment | EC | gene rule | PMID
L-methionine R-oxide transport via ABC system | H2O [cytosol] + ATP [cytosol] + L-methionine R-oxide [extracellular] -> ADP [cytosol] + Phosphate [cytosol] + H+ [cytosol] + L-methionine R-oxide [cytosol] | several | - | 525328_._13_._peg_._174 and 525328_._13_._peg_._513 | -
glycine transport in/out via proton symport | Glycine [extracellular] + H+ [extracellular] <-> Glycine [cytosol] + H+ [cytosol] | several | 2.A.3.1.- | 525328_._13_._peg_._1149 | -
oligopeptide-transporting ATPase | H2O [cytosol] + ATP [cytosol] + L-alanylglycine [extracellular] -> ADP [cytosol] + Phosphate [cytosol] + H+ [cytosol] + L-alanylglycine [cytosol] | several | 3.6.3.23, 3.A.1.5.- | 525328_._13_._peg_._950 or 525328_._13_._peg_._952 or 525328_._13_._peg_._949 or 525328_._13_._peg_._953 | -
Dipeptide transport via ABC system (ala-thr) | H2O [cytosol] + ATP [cytosol] + ala-L-Thr-L [extracellular] -> ADP [cytosol] + Phosphate [cytosol] + H+ [cytosol] + ala-L-Thr-L [cytosol] | several | 3.A.1.5.- | 525328_._13_._peg_._950 or 525328_._13_._peg_._952 or 525328_._13_._peg_._949 or 525328_._13_._peg_._953 | -
phosphate ABC transporter permease protein | PPi [cytosol] + H+ [cytosol] -> PPi [extracellular] + H+ [extracellular] | several | - | 525328_._13_._peg_._77 | -
Dipeptide transport via ABC system (ala-glu) | H2O [cytosol] + ATP [cytosol] + ala-L-glu-L [extracellular] -> ADP [cytosol] + Phosphate [cytosol] + H+ [cytosol] + ala-L-glu-L [cytosol] | several | 3.A.1.5.- | 525328_._13_._peg_._950 or 525328_._13_._peg_._952 or 525328_._13_._peg_._949 or 525328_._13_._peg_._953 | -
salicin transport via PEP:Pyr PTS | Phosphoenolpyruvate [cytosol] + Salicin [extracellular] <-> Pyruvate [cytosol] + Salicin-6P [cytosol] | several | - | 525328_._13_._peg_._431 | -
D-glucosamine transport via PEP:Pyr PTS | Phosphoenolpyruvate [cytosol] + GLUM [extracellular] <-> Pyruvate [cytosol] + D-Glucosamine phosphate [cytosol] | several | - | 525328_._13_._peg_._431 | -
D-fructose transport via PEP:Pyr PTS | Phosphoenolpyruvate [cytosol] + D-Fructose [extracellular] <-> Pyruvate [cytosol] + D-fructose-1-phosphate [cytosol] | several | - | 525328_._13_._peg_._129 and 525328_._13_._peg_._129 and 525328_._13_._peg_._129 and 525328_._13_._peg_._431 | -
mannitol transport via PEP:Pyr PTS | Phosphoenolpyruvate [cytosol] + D-Mannitol [extracellular] <-> Pyruvate [cytosol] + D-mannitol-1-phosphate [cytosol] | several | - | 525328_._13_._peg_._431 | -
maltose transport via PEP:Pyr PTS | Phosphoenolpyruvate [cytosol] + Maltose [extracellular] <-> Pyruvate [cytosol] + maltose-6-phosphate [cytosol] | several | - | 525328_._13_._peg_._431 | -
sucrose transport via PEP:Pyr PTS | Phosphoenolpyruvate [cytosol] + Sucrose [extracellular] <-> Pyruvate [cytosol] + 6-Phosphosucrose [cytosol] | several | - | 525328_._13_._peg_._431 | -
Galactitol transport via PEP:Pyr PTS | Phosphoenolpyruvate [cytosol] + Dulcose [extracellular] <-> Pyruvate [cytosol] + Galactitol 1-phosphate [cytosol] | several | - | 525328_._13_._peg_._1077 and 525328_._13_._peg_._1078 and 525328_._13_._peg_._1079 and 525328_._13_._peg_._431 | -
N-Acetyl-D-glucosamine transport via PEP:Pyr PTS | Phosphoenolpyruvate [cytosol] + N-Acetyl-D-glucosamine [extracellular] <-> Pyruvate [cytosol] + N-Acetyl-D-glucosamine 6-phosphate [cytosol] | several | - | 525328_._13_._peg_._431 | -
arbutin transport via PEP:Pyr PTS | Phosphoenolpyruvate [cytosol] + Ursin [extracellular] <-> Pyruvate [cytosol] + Arbutin-6P [cytosol] | several | - | 525328_._13_._peg_._431 | -
Lactose transport via PEP:Pyr PTS | Phosphoenolpyruvate [cytosol] + LACT [extracellular] <-> Pyruvate [cytosol] + Lactose-6-phosphate [cytosol] | several | - | 525328_._13_._peg_._1158 or 525328_._13_._peg_._1157 or 525328_._13_._peg_._1158 | -
D-sorbitol transport via PEP:Pyr PTS | Phosphoenolpyruvate [cytosol] + Sorbitol [extracellular] <-> Pyruvate [cytosol] + Sorbitol 6-phosphate [cytosol] | several | - | 525328_._13_._peg_._431 | -
D-mannose transport via PEP:Pyr PTS | Phosphoenolpyruvate [cytosol] + D-Mannose [extracellular] <-> Pyruvate [cytosol] + D-mannose-6-phosphate [cytosol] | several | - | (525328_._13_._peg_._147 or 525328_._13_._peg_._151 or 525328_._13_._peg_._817) or ((525328_._13_._peg_._1154 or 525328_._13_._peg_._815) and 525328_._13_._peg_._431 and 525328_._13_._peg_._815 and 525328_._13_._peg_._816) | -
D-glucose transport via PEP:Pyr PTS | D-Glucose [extracellular] + Phosphoenolpyruvate [cytosol] <-> Pyruvate [cytosol] + D-glucose-6-phosphate [cytosol] | several | - | 525328_._13_._peg_._431 | -
trehalose transport via PEP:Pyr PTS | Phosphoenolpyruvate [cytosol] + TRHL [extracellular] <-> Pyruvate [cytosol] + Trehalose 6-phosphate [cytosol] | several | - | 525328_._13_._peg_._431 | -
ATP phosphohydrolase (glycerol-3-phosphate-importing) | H2O [cytosol] + ATP [cytosol] + Glycerol-3-phosphate [extracellular] -> ADP [cytosol] + Phosphate [cytosol] + H+ [cytosol] + Glycerol-3-phosphate [cytosol] | several | 3.6.3.20, 7.6.2.j | 525328_._13_._peg_._1143 | -
H2Ot5 | H2O [cytosol] -> H2O [extracellular] | several | - | - | -
oligopeptide-transporting ATPase | H2O [cytosol] + ATP [cytosol] + Cys-Gly [extracellular] -> ADP [cytosol] + Phosphate [cytosol] + H+ [cytosol] + Cys-Gly [cytosol] | several | 3.6.3.23, 3.A.1.5.- | 525328_._13_._peg_._950 or 525328_._13_._peg_._952 or 525328_._13_._peg_._949 or 525328_._13_._peg_._953 | -
oligopeptide-transporting ATPase | H2O [cytosol] + ATP [cytosol] + Gly-Met [extracellular] -> ADP [cytosol] + Phosphate [cytosol] + H+ [cytosol] + Gly-Met [cytosol] | several | 3.6.3.23, 3.A.1.5.- | 525328_._13_._peg_._950 or 525328_._13_._peg_._952 or 525328_._13_._peg_._949 or 525328_._13_._peg_._953 | -
phosphate-transporting ATPase | H2O [cytosol] + ATP [cytosol] + Phosphate [extracellular] <-> ADP [cytosol] + 2 Phosphate [cytosol] + H+ [cytosol] | several | 3.6.3.27, 3.A.1.7.-, 7.3.2.1 | (525328_._13_._peg_._907 or 525328_._13_._peg_._908) and 525328_._13_._peg_._904 and 525328_._13_._peg_._905 and 525328_._13_._peg_._906 | -
nonpolar-amino-acid-transporting ATPase | H2O [cytosol] + ATP [cytosol] + L-Methionine [extracellular] -> ADP [cytosol] + Phosphate [cytosol] + L-Methionine [cytosol] + H+ [cytosol] | several | 3.6.3.22 | 525328_._13_._peg_._174 and 525328_._13_._peg_._513 | -
zinc transport via ABC system | H2O [cytosol] + ATP [cytosol] + Zn2+ [extracellular] -> ADP [cytosol] + Phosphate [cytosol] + Zn2+ [cytosol] + H+ [cytosol] | several | 3.A.1.15.-, 7.2.2.s | 525328_._13_._peg_._516 or 525328_._13_._peg_._583 | -
oligopeptide-transporting ATPase | H2O [cytosol] + ATP [cytosol] + ala-L-asp-L [extracellular] -> ADP [cytosol] + Phosphate [cytosol] + H+ [cytosol] + ala-L-asp-L [cytosol] | several | 3.6.3.23, 3.A.1.5.- | 525328_._13_._peg_._950 or 525328_._13_._peg_._952 or 525328_._13_._peg_._949 or 525328_._13_._peg_._953 | -
Gly-Phe ABC transporters | H2O [cytosol] + ATP [cytosol] + Gly-Phe [extracellular] -> ADP [cytosol] + Phosphate [cytosol] + H+ [cytosol] + Gly-Phe [cytosol] | several | 3.A.1.5.- | 525328_._13_._peg_._950 or 525328_._13_._peg_._952 or 525328_._13_._peg_._949 or 525328_._13_._peg_._953 | -
D-serine transport via proton symport | H+ [extracellular] + D-Serine [extracellular] <-> H+ [cytosol] + D-Serine [cytosol] | several | 2.A.3.1.- | 525328_._13_._peg_._1149 | -
4-aminobutyrate/glutamate antiport | L-Glutamate [extracellular] + GABA [cytosol] <-> L-Glutamate [cytosol] + GABA [extracellular] | several | - | 525328_._13_._peg_._370 | -
SERt2 | L-Serine [extracellular] + H+ [extracellular] <-> L-Serine [cytosol] + H+ [cytosol] | several | 2.A.42.-.- | 525328_._13_._peg_._1149 | -
D-methionine transport via ABC system | H2O [cytosol] + ATP [cytosol] + D-Methionine [extracellular] -> ADP [cytosol] + Phosphate [cytosol] + H+ [cytosol] + D-Methionine [cytosol] | several | 7.4.2.j | 525328_._13_._peg_._174 and 525328_._13_._peg_._513 | -
Butyro-betaine ABC transport | H2O [cytosol] + ATP [cytosol] + Butyro-betaine [extracellular] -> ADP [cytosol] + Phosphate [cytosol] + H+ [cytosol] + Butyro-betaine [cytosol] | several | - | 525328_._13_._peg_._165 and 525328_._13_._peg_._166 and 525328_._13_._peg_._166 | -
Gly-Cys ABC transporters | H2O [cytosol] + ATP [cytosol] + Gly-Cys [extracellular] -> ADP [cytosol] + Phosphate [cytosol] + H+ [cytosol] + Gly-Cys [cytosol] | several | 3.A.1.5.- | 525328_._13_._peg_._950 or 525328_._13_._peg_._952 or 525328_._13_._peg_._949 or 525328_._13_._peg_._953 | -
Xanthine ion-coupled transport | H+ [extracellular] + XAN [extracellular] <-> H+ [cytosol] + XAN [cytosol] | several | 2.A.40.-.- | 525328_._13_._peg_._376 or 525328_._13_._peg_._644 | -
oligopeptide-transporting ATPase | H2O [cytosol] + ATP [cytosol] + Gly-Gln [extracellular] -> ADP [cytosol] + Phosphate [cytosol] + H+ [cytosol] + Gly-Gln [cytosol] | several | 3.6.3.23, 3.A.1.5.- | 525328_._13_._peg_._950 or 525328_._13_._peg_._952 or 525328_._13_._peg_._949 or 525328_._13_._peg_._953 | -
allantoin transport in via proton symport | H+ [extracellular] + Allantoin [extracellular] <-> H+ [cytosol] + Allantoin [cytosol] | several | - | 525328_._13_._peg_._1118 | -
riboflavin transport in via proton symport | H+ [extracellular] + Riboflavin [extracellular] <-> H+ [cytosol] + Riboflavin [cytosol] | several | - | 525328_._13_._peg_._259 | -
D-alanine transport via proton symport | H+ [extracellular] + D-Alanine [extracellular] <-> H+ [cytosol] + D-Alanine [cytosol] | several | 2.A.3.1.- | 525328_._13_._peg_._1149 or 525328_._13_._peg_._1149 | -
cytosine transport in via proton symport | H+ [extracellular] + Cytosine [extracellular] <-> H+ [cytosol] + Cytosine [cytosol] | several | - | 525328_._13_._peg_._1118 | -
Mg2+-importing ATPase | H2O [cytosol] + ATP [cytosol] + Mg [extracellular] -> ADP [cytosol] + Phosphate [cytosol] + H+ [cytosol] + Mg [cytosol] | several | 3.6.3.2, 7.2.2.m | - | -
Thiamine transporter | H+ [extracellular] + Thiamin [extracellular] <-> H+ [cytosol] + Thiamin [cytosol] | several | - | 525328_._13_._peg_._1118 | -
Glycine betaine transport via ABC system | H2O [cytosol] + ATP [cytosol] + BET [extracellular] -> ADP [cytosol] + Phosphate [cytosol] + H+ [cytosol] + BET [cytosol] | several | 3.A.1.12.- | (525328_._13_._peg_._165 and 525328_._13_._peg_._166 and 525328_._13_._peg_._166) or 525328_._13_._peg_._165 | -
Inorganic phosphate transporter | Phosphate [cytosol] + H+ [cytosol] -> Phosphate [extracellular] + H+ [extracellular] | several | 2.A.20.-.- | 525328_._13_._peg_._77 | -
Gly-Try ABC transporters | H2O [cytosol] + ATP [cytosol] + Gly-Tyr [extracellular] -> ADP [cytosol] + Phosphate [cytosol] + H+ [cytosol] + Gly-Tyr [cytosol] | several | 3.A.1.5.- | 525328_._13_._peg_._950 or 525328_._13_._peg_._952 or 525328_._13_._peg_._949 or 525328_._13_._peg_._953 | -
ATP phosphohydrolase (ferric-ion-transporting) | H2O [cytosol] + ATP [cytosol] + fe3 [extracellular] -> ADP [cytosol] + Phosphate [cytosol] + H+ [cytosol] + fe3 [cytosol] | several | 3.6.3.30, 7.2.2.e | - | -
Proton sodium antiport | H+ [cytosol] + Na+ [extracellular] <-> H+ [extracellular] + Na+ [cytosol] | several | - | 525328_._13_._peg_._1054 | -
arsenobetaine transport in via ABC system | H2O [cytosol] + ATP [cytosol] + ARSENOBETAINE [extracellular] -> ADP [cytosol] + Phosphate [cytosol] + H+ [cytosol] + ARSENOBETAINE [cytosol] | several | - | 525328_._13_._peg_._165 and 525328_._13_._peg_._166 and 525328_._13_._peg_._166 | -
L-methionine S-oxide transport via ABC system | H2O [cytosol] + ATP [cytosol] + L-Methionine S-oxide [extracellular] -> ADP [cytosol] + Phosphate [cytosol] + H+ [cytosol] + L-Methionine S-oxide [cytosol] | several | - | 525328_._13_._peg_._174 and 525328_._13_._peg_._513 | -
oligopeptide-transporting ATPase | H2O [cytosol] + ATP [cytosol] + Ala-Leu [extracellular] -> ADP [cytosol] + Phosphate [cytosol] + H+ [cytosol] + Ala-Leu [cytosol] | several | 3.6.3.23, 3.A.1.5.- | 525328_._13_._peg_._950 or 525328_._13_._peg_._952 or 525328_._13_._peg_._949 or 525328_._13_._peg_._953 | -
oligopeptide-transporting ATPase | H2O [cytosol] + ATP [cytosol] + gly-asp-L [extracellular] -> ADP [cytosol] + Phosphate [cytosol] + H+ [cytosol] + gly-asp-L [cytosol] | several | 3.6.3.23 | 525328_._13_._peg_._950 or 525328_._13_._peg_._952 or 525328_._13_._peg_._949 or 525328_._13_._peg_._953 | -
Hypoxanthine ion-coupled transport | H+ [extracellular] + HYXN [extracellular] <-> H+ [cytosol] + HYXN [cytosol] | several | - | 525328_._13_._peg_._1041 or 525328_._13_._peg_._1052 | -
Crotono-betaine ABC transport | H2O [cytosol] + ATP [cytosol] + crotonobetaine [extracellular] -> ADP [cytosol] + Phosphate [cytosol] + H+ [cytosol] + crotonobetaine [cytosol] | several | - | 525328_._13_._peg_._165 and 525328_._13_._peg_._166 and 525328_._13_._peg_._166 | -
Dipeptide transport via ABC system (gly-pro-L) | H2O [cytosol] + ATP [cytosol] + gly-pro-L [extracellular] -> ADP [cytosol] + Phosphate [cytosol] + H+ [cytosol] + gly-pro-L [cytosol] | several | 3.A.1.5.- | 525328_._13_._peg_._950 or 525328_._13_._peg_._952 or 525328_._13_._peg_._949 or 525328_._13_._peg_._953 | -
Gly-Leu ABC transporters | H2O [cytosol] + ATP [cytosol] + Gly-Leu [extracellular] -> ADP [cytosol] + Phosphate [cytosol] + H+ [cytosol] + Gly-Leu [cytosol] | several | 3.A.1.5.- | 525328_._13_._peg_._950 or 525328_._13_._peg_._952 or 525328_._13_._peg_._949 or 525328_._13_._peg_._953 | -
ABC-type manganese permease complex | H2O [cytosol] + ATP [cytosol] + Mn2+ [extracellular] -> ADP [cytosol] + Phosphate [cytosol] + Mn2+ [cytosol] + H+ [cytosol] | several | 3.6.3.35, 3.A.1.15.-, 7.2.2.c | 525328_._13_._peg_._723 | -
O2 transport via diffusion | O2 [extracellular] <-> O2 [cytosol] | several | - | - | -
Dipeptide transport via ABC system (gly-glu) | H2O [cytosol] + ATP [cytosol] + gly-glu-L [extracellular] -> ADP [cytosol] + Phosphate [cytosol] + H+ [cytosol] + gly-glu-L [cytosol] | several | - | 525328_._13_._peg_._950 or 525328_._13_._peg_._952 or 525328_._13_._peg_._949 or 525328_._13_._peg_._953 | -
oligopeptide-transporting ATPase | H2O [cytosol] + ATP [cytosol] + Ala-Gln [extracellular] -> ADP [cytosol] + Phosphate [cytosol] + H+ [cytosol] + Ala-Gln [cytosol] | several | 3.6.3.23, 3.A.1.5.- | 525328_._13_._peg_._950 or 525328_._13_._peg_._952 or 525328_._13_._peg_._949 or 525328_._13_._peg_._953 | -
Uracil permease | H+ [extracellular] + Uracil [extracellular] <-> H+ [cytosol] + Uracil [cytosol] | several | 2.A.40.-.- | 525328_._13_._peg_._1118 or 525328_._13_._peg_._936 | -
Dipeptide transport via ABC system (met-ala) | H2O [cytosol] + ATP [cytosol] + met-L-ala-L [extracellular] -> ADP [cytosol] + Phosphate [cytosol] + H+ [cytosol] + met-L-ala-L [cytosol] | several | 3.A.1.5.- | 525328_._13_._peg_._950 or 525328_._13_._peg_._952 or 525328_._13_._peg_._949 or 525328_._13_._peg_._953 | -
Dipeptide transport via ABC system (gly-asn) | H2O [cytosol] + ATP [cytosol] + gly-asn-L [extracellular] -> ADP [cytosol] + Phosphate [cytosol] + H+ [cytosol] + gly-asn-L [cytosol] | several | 3.A.1.5.- | 525328_._13_._peg_._950 or 525328_._13_._peg_._952 or 525328_._13_._peg_._949 or 525328_._13_._peg_._953 | -
Potassium uptake | K+ [extracellular] <-> K+ [cytosol] | several | 1.A.1.-.- | 525328_._13_._peg_._1218 | -
oligopeptide-transporting ATPase | H2O [cytosol] + ATP [cytosol] + Ala-His [extracellular] -> ADP [cytosol] + Phosphate [cytosol] + H+ [cytosol] + Ala-His [cytosol] | several | 3.6.3.23, 3.A.1.5.- | 525328_._13_._peg_._950 or 525328_._13_._peg_._952 or 525328_._13_._peg_._949 or 525328_._13_._peg_._953 | -
thiamine transport via ABC system | H2O [cytosol] + ATP [cytosol] + Thiamin [extracellular] -> ADP [cytosol] + Phosphate [cytosol] + H+ [cytosol] + Thiamin [cytosol] | several | 7.6.2.p | 525328_._13_._peg_._384 and 525328_._13_._peg_._385 | -
CO2 transporter via diffusion | CO2 [extracellular] <-> CO2 [cytosol] | several | - | - | -
Dephospho-CoA transporter | 2 H+ [extracellular] + Dephospho-CoA [extracellular] -> 2 H+ [cytosol] + Dephospho-CoA [cytosol] | several | - | - | -
NADP transporter | NADP [extracellular] -> NADP [cytosol] | several | - | - | -
CoA transporter | CoA [extracellular] -> CoA [cytosol] | several | - | - | -
Transport of thymidine, extracellular | H+ [extracellular] + Thymidine [extracellular] -> H+ [cytosol] + Thymidine [cytosol] | several | - | - | -
L-tryptophan transport in via proton symport | L-Tryptophan [extracellular] + H+ [extracellular] -> L-Tryptophan [cytosol] + H+ [cytosol] | several | 2.A.3.1.- | - | -
ARGt2 | L-Arginine [extracellular] + H+ [extracellular] -> L-Arginine [cytosol] + H+ [cytosol] | several | - | - | -
folate transport via proton simport | H+ [extracellular] + Folate [extracellular] -> H+ [cytosol] + Folate [cytosol] | several | - | - | -
Heme transport via ABC system | H2O [cytosol] + ATP [cytosol] + Heme [extracellular] -> ADP [cytosol] + Phosphate [cytosol] + Heme [cytosol] + H+ [cytosol] | several | - | - | -
M-diaminopimelic acid ABC transport | H2O [cytosol] + ATP [cytosol] + meso-2,6-Diaminopimelate [extracellular] -> ADP [cytosol] + Phosphate [cytosol] + H+ [cytosol] + meso-2,6-Diaminopimelate [cytosol] | several | 7.4.2.- | - | -
chlorideion transport out via diffusion | Cl- [extracellular] -> Cl- [cytosol] | several | - | - | -
Transport of deoxyadenosine, extracellular | H+ [extracellular] + Deoxyadenosine [extracellular] -> H+ [cytosol] + Deoxyadenosine [cytosol] | several | - | - | -
Formate Dehydrogenase (menaquinone-8: 2 protons) | CO2 [cytosol] + 2 H+ [extracellular] + Menaquinol 8 [cytosol] -> Formate [cytosol] + 3 H+ [cytosol] + Menaquinone 8 [cytosol] | several | 1.2.2.1 | - | -
Octadecanoate transport via proton symport | H+ [extracellular] + ocdca [extracellular] -> H+ [cytosol] + ocdca [cytosol] | several | - | - | -
sulfate transport in via proton symport | Sulfate [extracellular] + H+ [extracellular] -> Sulfate [cytosol] + H+ [cytosol] | several | 2.A.53.-.- | - | -
4-Hydroxybenzoate transport via proton symport | H+ [extracellular] + 4-Hydroxybenzoate [extracellular] -> H+ [cytosol] + 4-Hydroxybenzoate [cytosol] | several | - | - | -
Guanosine ion-coupled transport | H+ [extracellular] + Guanosine [extracellular] -> H+ [cytosol] + Guanosine [cytosol] | several | - | - | -
Transport of putrescine, extracellular | H+ [extracellular] + Putrescine [extracellular] -> H+ [cytosol] + Putrescine [cytosol] | several | - | - | -
ADNt2r | H+ [extracellular] + Adenosine [extracellular] -> H+ [cytosol] + Adenosine [cytosol] | several | - | - | -
cobalt transport in/out via permease (no H+) | Co2+ [extracellular] -> Co2+ [cytosol] | several | - | - | -
calcium transport in/out via proton antiporter | Ca2+ [extracellular] + H+ [cytosol] -> Ca2+ [cytosol] + H+ [extracellular] | several | 2.A.19.-.- | - | -
ATP phosphohydrolase (polar-amino-acid-importing) | H2O [cytosol] + ATP [cytosol] + L-Lysine [extracellular] -> ADP [cytosol] + Phosphate [cytosol] + L-Lysine [cytosol] + H+ [cytosol] | several | 3.6.3.21 | - | -
Menaquinone transport | Menaquinone 7 [extracellular] -> Menaquinone 7 [cytosol] | several | - | - | -
Branched chain amino acid:H+ symporter (Isoleucine) | H+ [extracellular] + L-Isoleucine [extracellular] -> H+ [cytosol] + L-Isoleucine [cytosol] | several | - | - | -
spermidine transport via ABC system | H2O [cytosol] + ATP [cytosol] + Spermidine [extracellular] -> ADP [cytosol] + Phosphate [cytosol] + H+ [cytosol] + Spermidine [cytosol] | several | 3.6.3.31 | - | -
L-valine transport in via proton symport | H+ [extracellular] + L-Valine [extracellular] -> H+ [cytosol] + L-Valine [cytosol] | several | - | - | -
Copper transport via ABC system | H2O [cytosol] + ATP [cytosol] + Cu2+ [extracellular] -> ADP [cytosol] + Phosphate [cytosol] + Cu2+ [cytosol] + H+ [cytosol] | several | - | 525328_._13_._peg_._615 | -
Copper-transporting ATPase | H2O [cytosol] + ATP [cytosol] + Cu2+ [cytosol] -> ADP [cytosol] + Phosphate [cytosol] + Cu2+ [extracellular] + H+ [cytosol] | several | 3.6.3.-, 3.6.3.4, 3.A.3.-.- | 525328_._13_._peg_._615 | -

Subsystem: Transport